AGORA2 Escherichia coli MP021017 11: Transport, periplasmatic (part 3 of 6)
Organism: Escherichia coli MP021017 11
1152 reactions.

376. cytosine diffusion extracellular to periplasm (CSNtex)
   cytosine [extracellular space] <=> cytosine [periplasm]

377. cytosine transport in via proton symport, periplasmatic (CSNt2pp)
   cytosine [periplasm] + H+ [periplasm] => cytosine [cytosol] + H+ [cytosol]

378. crotonobetaine diffusion extracellular to periplasm (CTBTtex)
   crotonobetaine [extracellular space] <=> crotonobetaine [periplasm]

379. Crotonobetaine transport, periplasmatic (CTBTtpp)
   crotonobetaine [cytosol] => crotonobetaine [periplasm]

380. Cu2+ diffusion extracellular to periplasm (CU2tex)
   Cu2+ [extracellular space] <=> Cu2+ [periplasm]

381. Copper transport via ABC system, periplasmatic (Cuabcpp)
   ATP [cytosol] + Cu2+ [periplasm] + H2O [cytosol] => ADP [cytosol] + Cu2+ [cytosol] + H+ [cytosol] + phosphate [cytosol]

382. Copper export via ATPase, periplasmatic (Cut1pp)
   ATP [cytosol] + Cu2+ [cytosol] + H2O [cytosol] => ADP [cytosol] + Cu2+ [periplasm] + H+ [cytosol] + phosphate [cytosol]

383. cerivastatin-M1-glucuronide diffusion extracellular to periplasm (CVM1GLUCtex)
   cerivastatin-M1-glucuronide [extracellular space] <=> cerivastatin-M1-glucuronide [periplasm]

384. Glucuronate transport in via proton symport cerivastatin-M1-glucuronide, periplasmatic (CVM1GLUCt2pp)
   cerivastatin-M1-glucuronide [periplasm] + H+ [periplasm] => cerivastatin-M1-glucuronide [cytosol] + H+ [cytosol]

385. cerivastatin-M23-glucuronide diffusion extracellular to periplasm (CVM23GLUCtex)
   cerivastatin-M23-glucuronide [extracellular space] <=> cerivastatin-M23-glucuronide [periplasm]

386. Glucuronate transport in via proton symport cerivastatin-M23-glucuronide, periplasmatic (CVM23GLUCt2pp)
   cerivastatin-M23-glucuronide [periplasm] + H+ [periplasm] => cerivastatin-M23-glucuronide [cytosol] + H+ [cytosol]

387. Cytidine diffusion extracellular to periplasm (CYTDtex)
   Cytidine [extracellular space] <=> Cytidine [periplasm]

388. cytidine transport in via proton symport, periplasmatic (CYTDt2pp)
   Cytidine [periplasm] + H+ [periplasm] => Cytidine [cytosol] + H+ [cytosol]

389. Cytidine Transport in via Sodium Symport, periplasmatic (CYTDt4pp)
   Cytidine [periplasm] + Sodium [periplasm] => Cytidine [cytosol] + Sodium [cytosol]

390. Clonazepam diffusion extracellular to periplasm (CZPtex)
   Clonazepam [extracellular space] <=> Clonazepam [periplasm]

391. Deaminated Amiodarone Glucuronide (M14) diffusion extracellular to periplasm (DAA_GLCtex)
   Deaminated Amiodarone Glucuronide (M14) [extracellular space] <=> Deaminated Amiodarone Glucuronide (M14) [periplasm]

392. Glucuronate transport in via proton symport Deaminated Amiodarone Glucuronide (M14), periplasmatic (DAA_GLCt2pp)
   Deaminated Amiodarone Glucuronide (M14) [periplasm] + H+ [periplasm] => Deaminated Amiodarone Glucuronide (M14) [cytosol] + H+ [cytosol]

393. beta-glucuronidase reaction product export Deaminated Amiodarone (M5), periplasmatic (DAAtepp)
   Deaminated Amiodarone (M5) [cytosol] => Deaminated Amiodarone (M5) [periplasm]

394. Deaminated Amiodarone (M5) diffusion extracellular to periplasm (DAAtex)
   Deaminated Amiodarone (M5) [extracellular space] <=> Deaminated Amiodarone (M5) [periplasm]

395. 2-deoxyadenosine diffusion extracellular to periplasm (DAD_2tex)
   2-deoxyadenosine [extracellular space] <=> 2-deoxyadenosine [periplasm]

396. deoxyadenosine transport in via proton symport reversible, periplasmatic (DADNt2rpp)
   2-deoxyadenosine [periplasm] + H+ [periplasm] <=> 2-deoxyadenosine [cytosol] + H+ [cytosol]

397. Diclofenac Acyl Glucuronide diffusion extracellular to periplasm (DCF_GLCtex)
   Diclofenac Acyl Glucuronide [extracellular space] <=> Diclofenac Acyl Glucuronide [periplasm]

398. Glucuronate transport in via proton symport Diclofenac Acyl Glucuronide, periplasmatic (DCF_GLCt2pp)
   Diclofenac Acyl Glucuronide [periplasm] + H+ [periplasm] => Diclofenac Acyl Glucuronide [cytosol] + H+ [cytosol]

399. beta-glucuronidase reaction product export Diclofenac, periplasmatic (DCFtepp)
   Diclofenac [cytosol] => Diclofenac [periplasm]

400. Diclofenac diffusion extracellular to periplasm (DCFtex)
   Diclofenac [extracellular space] <=> Diclofenac [periplasm]

401. deoxycholic acid diffusion extracellular to periplasm (DCHACtex)
   deoxycholic acid [extracellular space] <=> deoxycholic acid [periplasm]

402. Deoxycytidine diffusion extracellular to periplasm (DCYTtex)
   Deoxycytidine [extracellular space] <=> Deoxycytidine [periplasm]

403. deoxycytidine transport in via proton symport reversible, periplasmatic (DCYTt2rpp)
   Deoxycytidine [periplasm] + H+ [periplasm] <=> Deoxycytidine [cytosol] + H+ [cytosol]

404. Di-N-Desethylamiodarone Glucuronide Conjugate (DDEA_Glc)  diffusion extracellular to periplasm (DDEA_GLCtex)
   Di-N-Desethylamiodarone Glucuronide Conjugate (DDEA_Glc) [extracellular space] <=> Di-N-Desethylamiodarone Glucuronide Conjugate (DDEA_Glc) [periplasm]

405. Glucuronate transport in via proton symport Di-N-Desethylamiodarone Glucuronide Conjugate (DDEA_Glc), periplasmatic (DDEA_GLCt2pp)
   Di-N-Desethylamiodarone Glucuronide Conjugate (DDEA_Glc) [periplasm] + H+ [periplasm] => Di-N-Desethylamiodarone Glucuronide Conjugate (DDEA_Glc) [cytosol] + H+ [cytosol]

406. beta-glucuronidase reaction product export Di-N-Desethylamiodarone (DDEA), periplasmatic (DDEAtepp)
   Di-N-Desethylamiodarone (DDEA) [cytosol] => Di-N-Desethylamiodarone (DDEA) [periplasm]

407. Di-N-Desethylamiodarone (DDEA)  diffusion extracellular to periplasm (DDEAtex)
   Di-N-Desethylamiodarone (DDEA) [extracellular space] <=> Di-N-Desethylamiodarone (DDEA) [periplasm]

408. Desmethylastemozole Glucuronide diffusion extracellular to periplasm (DES_ASTZL_GLCtex)
   Desmethylastemozole Glucuronide [extracellular space] <=> Desmethylastemozole Glucuronide [periplasm]

409. Glucuronate transport in via proton symport Desmethylastemozole Glucuronide, periplasmatic (DES_ASTZL_GLCt2pp)
   Desmethylastemozole Glucuronide [periplasm] + H+ [periplasm] => Desmethylastemozole Glucuronide [cytosol] + H+ [cytosol]

410. beta-glucuronidase reaction product export Desmethylastemizole, periplasmatic (DES_ASTZLtepp)
   Desmethylastemizole [cytosol] => Desmethylastemizole [periplasm]

411. Desmethylastemizole diffusion extracellular to periplasm (DES_ASTZLtex)
   Desmethylastemizole [extracellular space] <=> Desmethylastemizole [periplasm]

412. Gemcitabine diffusion extracellular to periplasm (DFDCYTDtex)
   Gemcitabine [extracellular space] <=> Gemcitabine [periplasm]

413. Cytidine Deaminase (Gemcitabine), periplasmatic (DFDCYTDDepp)
   Gemcitabine + H2O + H+ => 2,2-Difluorodeoxyuridine + Ammonium  (periplasm)

414. 2,2-Difluorodeoxyuridine diffusion extracellular to periplasm (DFDURItex)
   2,2-Difluorodeoxyuridine [extracellular space] <=> 2,2-Difluorodeoxyuridine [periplasm]

415. glycochenodeoxycholate diffusion extracellular to periplasm (DGCHOLtex)
   glycochenodeoxycholate [extracellular space] <=> glycochenodeoxycholate [periplasm]

416. Deoxyguanosine diffusion extracellular to periplasm (DGSNtex)
   Deoxyguanosine [extracellular space] <=> Deoxyguanosine [periplasm]

417. deoxyguanosine transport in via proton symport, periplasmatic (DGSNt2pp)
   Deoxyguanosine [periplasm] + H+ [periplasm] => Deoxyguanosine [cytosol] + H+ [cytosol]

418. 5,6-Dihydro-5-fluorouracil diffusion extracellular to periplasm (DH5FURAtex)
   5,6-Dihydro-5-fluorouracil [extracellular space] <=> 5,6-Dihydro-5-fluorouracil [periplasm]

419. 5,6-Dihydro 5-Fluoro Uracil Transport via Faciliated Diffusion, periplasmatic (DH5FURAtpp)
   5,6-Dihydro-5-fluorouracil [periplasm] <=> 5,6-Dihydro-5-fluorouracil [cytosol]

420. 2,3-dihydroxicinnamic acid diffusion extracellular to periplasm (DHCINNMtex)
   2,3-dihydroxicinnamic acid [extracellular space] <=> 2,3-dihydroxicinnamic acid [periplasm]

421. 2,3-dihydroxicinnamic acid transport in via proton symport reversible, periplasmatic (DHCINNMt2rpp)
   2,3-dihydroxicinnamic acid [periplasm] + H+ [periplasm] <=> 2,3-dihydroxicinnamic acid [cytosol] + H+ [cytosol]

422. 3-(2,3-Dihydroxyphenyl)propanoate diffusion extracellular to periplasm (DHPPPNtex)
   3-(2,3-Dihydroxyphenyl)propanoate [extracellular space] <=> 3-(2,3-Dihydroxyphenyl)propanoate [periplasm]

423. 3-(2,3-Dihydroxyphenyl)propanoate transport in via proton symport reversible, periplasmatic (DHPPPNt2rpp)
   3-(2,3-Dihydroxyphenyl)propanoate [periplasm] + H+ [periplasm] <=> 3-(2,3-Dihydroxyphenyl)propanoate [cytosol] + H+ [cytosol]

424. Digoxin 16-Glucuronide diffusion extracellular to periplasm (DIGOXIN_GLCtex)
   Digoxin 16-Glucuronide [extracellular space] <=> Digoxin 16-Glucuronide [periplasm]

425. Glucuronate transport in via proton symport Digoxin 16-Glucuronide, periplasmatic (DIGOXIN_GLCt2pp)
   Digoxin 16-Glucuronide [periplasm] + H+ [periplasm] => Digoxin 16-Glucuronide [cytosol] + H+ [cytosol]

426. beta-glucuronidase reaction product export Digoxin, periplasmatic (DIGOXINtepp)
   Digoxin [cytosol] => Digoxin [periplasm]

427. Digoxin diffusion extracellular to periplasm (DIGOXINtex)
   Digoxin [extracellular space] <=> Digoxin [periplasm]

428. Deoxyinosine diffusion extracellular to periplasm (DINtex)
   Deoxyinosine [extracellular space] <=> Deoxyinosine [periplasm]

429. deoxyinosine transport in via proton symport, periplasmatic (DINSt2pp)
   Deoxyinosine [periplasm] + H+ [periplasm] => Deoxyinosine [cytosol] + H+ [cytosol]

430. Deleobuvir Glucuronide diffusion extracellular to periplasm (DLB_GLCtex)
   Deleobuvir Glucuronide [extracellular space] <=> Deleobuvir Glucuronide [periplasm]

431. Glucuronate transport in via proton symport Deleobuvir Glucuronide, periplasmatic (DLB_GLCt2pp)
   Deleobuvir Glucuronide [periplasm] + H+ [periplasm] => Deleobuvir Glucuronide [cytosol] + H+ [cytosol]

432. beta-glucuronidase reaction product export Deleobuvir, periplasmatic (DLBtepp)
   Deleobuvir [cytosol] => Deleobuvir [periplasm]

433. Deleobuvir diffusion extracellular to periplasm (DLBtex)
   Deleobuvir [extracellular space] <=> Deleobuvir [periplasm]

434. Dimethylamine diffusion extracellular to periplasm (DMAtex)
   Dimethylamine [extracellular space] <=> Dimethylamine [periplasm]

435. Dimethylamine transport via proton symport, reversible, periplasmatic (DMAt2rpp)
   Dimethylamine [periplasm] + H+ [periplasm] <=> Dimethylamine [cytosol] + H+ [cytosol]

436. Dimethyl sulfoxide diffusion extracellular to periplasm (DMSOtex)
   Dimethyl sulfoxide [extracellular space] <=> Dimethyl sulfoxide [periplasm]

437. Dimethyl sulfide diffusion extracellular to periplasm (DMStex)
   Dimethyl sulfide [extracellular space] <=> Dimethyl sulfide [periplasm]

438. beta-glucuronidase reaction product export 5-O-Desmethyl Donepezil, periplasmatic (DNPZ_5DEStepp)
   5-O-Desmethyl Donepezil [cytosol] => 5-O-Desmethyl Donepezil [periplasm]

439. 5-O-Desmethyl Donepezil diffusion extracellular to periplasm (DNPZ_5DEStex)
   5-O-Desmethyl Donepezil [extracellular space] <=> 5-O-Desmethyl Donepezil [periplasm]

440. beta-glucuronidase reaction product export 6-O-Desmethyldonepezil, periplasmatic (DNPZ_6DEStepp)
   6-O-Desmethyldonepezil [cytosol] => 6-O-Desmethyldonepezil [periplasm]

441. 6-O-Desmethyldonepezil diffusion extracellular to periplasm (DNPZ_6DEStex)
   6-O-Desmethyldonepezil [extracellular space] <=> 6-O-Desmethyldonepezil [periplasm]

442. Donepezil Metabolite M11 diffusion extracellular to periplasm (DNPZ_M11tex)
   Donepezil Metabolite M11 [extracellular space] <=> Donepezil Metabolite M11 [periplasm]

443. Glucuronate transport in via proton symport Donepezil Metabolite M11, periplasmatic (DNPZ_M11t2pp)
   Donepezil Metabolite M11 [periplasm] + H+ [periplasm] => Donepezil Metabolite M11 [cytosol] + H+ [cytosol]

444. Donepezil Metabolite M12 diffusion extracellular to periplasm (DNPZ_M12tex)
   Donepezil Metabolite M12 [extracellular space] <=> Donepezil Metabolite M12 [periplasm]

445. Glucuronate transport in via proton symport Donepezil Metabolite M12, periplasmatic (DNPZ_M12t2pp)
   Donepezil Metabolite M12 [periplasm] + H+ [periplasm] => Donepezil Metabolite M12 [cytosol] + H+ [cytosol]

446. Donepezil Metabolite M13 diffusion extracellular to periplasm (DNPZ_M13tex)
   Donepezil Metabolite M13 [extracellular space] <=> Donepezil Metabolite M13 [periplasm]

447. Glucuronate transport in via proton symport Donepezil Metabolite M13, periplasmatic (DNPZ_M13t2pp)
   Donepezil Metabolite M13 [periplasm] + H+ [periplasm] => Donepezil Metabolite M13 [cytosol] + H+ [cytosol]

448. Donepezil Metabolite M14 diffusion extracellular to periplasm (DNPZ_M14tex)
   Donepezil Metabolite M14 [extracellular space] <=> Donepezil Metabolite M14 [periplasm]

449. Glucuronate transport in via proton symport Donepezil Metabolite M14, periplasmatic (DNPZ_M14t2pp)
   Donepezil Metabolite M14 [periplasm] + H+ [periplasm] => Donepezil Metabolite M14 [cytosol] + H+ [cytosol]

450. beta-glucuronidase reaction product export Donepezil Metabolite M9, periplasmatic (DNPZ_M9tepp)
   Donepezil Metabolite M9 [cytosol] => Donepezil Metabolite M9 [periplasm]

451. Donepezil Metabolite M9 diffusion extracellular to periplasm (DNPZ_M9tex)
   Donepezil Metabolite M9 [extracellular space] <=> Donepezil Metabolite M9 [periplasm]

452. Etravarine Dihydroxylated Glucuronide diffusion extracellular to periplasm (DOH_ETR_GLCtex)
   Etravarine Dihydroxylated Glucuronide [extracellular space] <=> Etravarine Dihydroxylated Glucuronide [periplasm]

453. Glucuronate transport in via proton symport Etravarine Dihydroxylated Glucuronide, periplasmatic (DOH_ETR_GLCt2pp)
   Etravarine Dihydroxylated Glucuronide [periplasm] + H+ [periplasm] => Etravarine Dihydroxylated Glucuronide [cytosol] + H+ [cytosol]

454. beta-glucuronidase reaction product export Etravarine Dihydroxylated (M4  M5  M6), periplasmatic (DOH_ETRtepp)
   Etravarine Dihydroxylated (M4, M5, M6) [cytosol] => Etravarine Dihydroxylated (M4, M5, M6) [periplasm]

455. Etravarine Dihydroxylated (M4, M5, M6) diffusion extracellular to periplasm (DOH_ETRtex)
   Etravarine Dihydroxylated (M4, M5, M6) [extracellular space] <=> Etravarine Dihydroxylated (M4, M5, M6) [periplasm]

456. Dihydroxyvoriconazole Glucuronide diffusion extracellular to periplasm (DOH_VCZ_GLCtex)
   Dihydroxyvoriconazole Glucuronide [extracellular space] <=> Dihydroxyvoriconazole Glucuronide [periplasm]

457. Glucuronate transport in via proton symport Dihydroxyvoriconazole Glucuronide, periplasmatic (DOH_VCZ_GLCt2pp)
   Dihydroxyvoriconazole Glucuronide [periplasm] + H+ [periplasm] => Dihydroxyvoriconazole Glucuronide [cytosol] + H+ [cytosol]

458. beta-glucuronidase reaction product export Dihydroxyvoriconazole, periplasmatic (DOH_VCZtepp)
   Dihydroxyvoriconazole [cytosol] => Dihydroxyvoriconazole [periplasm]

459. Dihydroxyvoriconazole diffusion extracellular to periplasm (DOH_VCZtex)
   Dihydroxyvoriconazole [extracellular space] <=> Dihydroxyvoriconazole [periplasm]

460. 2-deoxy-D-ribose diffusion extracellular to periplasm (DRIBtex)
   2-deoxy-D-ribose [extracellular space] <=> 2-deoxy-D-ribose [periplasm]

461. Deoxyribose transport via ABC system, periplasmatic (DRIBabcpp)
   ATP [cytosol] + 2-deoxy-D-ribose [periplasm] + H2O [cytosol] => ADP [cytosol] + 2-deoxy-D-ribose [cytosol] + H+ [cytosol] + phosphate [cytosol]

462. Deoxyuridine diffusion extracellular to periplasm (DURItex)
   Deoxyuridine [extracellular space] <=> Deoxyuridine [periplasm]

463. deoxyuridine transport in via proton symport, periplasmatic (DURIt2pp)
   Deoxyuridine [periplasm] + H+ [periplasm] => Deoxyuridine [cytosol] + H+ [cytosol]

464. Dextrorphan O-Glucuronide diffusion extracellular to periplasm (DXO_GLCtex)
   Dextrorphan O-Glucuronide [extracellular space] <=> Dextrorphan O-Glucuronide [periplasm]

465. Glucuronate transport in via proton symport Dextrorphan O-Glucuronide, periplasmatic (DXO_GLCt2pp)
   Dextrorphan O-Glucuronide [periplasm] + H+ [periplasm] => Dextrorphan O-Glucuronide [cytosol] + H+ [cytosol]

466. beta-glucuronidase reaction product export Dextrorphan, periplasmatic (DXOtepp)
   Dextrorphan [cytosol] => Dextrorphan [periplasm]

467. Dextrorphan diffusion extracellular to periplasm (DXOtex)
   Dextrorphan [extracellular space] <=> Dextrorphan [periplasm]

468. Efavirenz Glucuronide diffusion extracellular to periplasm (EFV_GLCtex)
   Efavirenz Glucuronide [extracellular space] <=> Efavirenz Glucuronide [periplasm]

469. Glucuronate transport in via proton symport Efavirenz Glucuronide, periplasmatic (EFV_GLCt2pp)
   Efavirenz Glucuronide [periplasm] + H+ [periplasm] => Efavirenz Glucuronide [cytosol] + H+ [cytosol]

470. beta-glucuronidase reaction product export Efavirenz, periplasmatic (EFVtepp)
   Efavirenz [cytosol] => Efavirenz [periplasm]

471. Efavirenz diffusion extracellular to periplasm (EFVtex)
   Efavirenz [extracellular space] <=> Efavirenz [periplasm]

472. Eltrombopag Glucuronide (M2) diffusion extracellular to periplasm (ELTR_GLCtex)
   Eltrombopag Glucuronide (M2) [extracellular space] <=> Eltrombopag Glucuronide (M2) [periplasm]

473. Glucuronate transport in via proton symport Eltrombopag Glucuronide (M2), periplasmatic (ELTR_GLCt2pp)
   Eltrombopag Glucuronide (M2) [periplasm] + H+ [periplasm] => Eltrombopag Glucuronide (M2) [cytosol] + H+ [cytosol]

474. Eltrombopag M3 (Glucuronide Conjugate) diffusion extracellular to periplasm (ELTR_M3tex)
   Eltrombopag M3 (Glucuronide Conjugate) [extracellular space] <=> Eltrombopag M3 (Glucuronide Conjugate) [periplasm]

475. Glucuronate transport in via proton symport Eltrombopag M3 (Glucuronide Conjugate), periplasmatic (ELTR_M3t2pp)
   Eltrombopag M3 (Glucuronide Conjugate) [periplasm] + H+ [periplasm] => Eltrombopag M3 (Glucuronide Conjugate) [cytosol] + H+ [cytosol]

476. Eltrombopag M4 (Glucuronide Conjugate) diffusion extracellular to periplasm (ELTR_M4tex)
   Eltrombopag M4 (Glucuronide Conjugate) [extracellular space] <=> Eltrombopag M4 (Glucuronide Conjugate) [periplasm]

477. Glucuronate transport in via proton symport Eltrombopag M4 (Glucuronide Conjugate), periplasmatic (ELTR_M4t2pp)
   Eltrombopag M4 (Glucuronide Conjugate) [periplasm] + H+ [periplasm] => Eltrombopag M4 (Glucuronide Conjugate) [cytosol] + H+ [cytosol]

478. beta-glucuronidase reaction product export Eltrombopag, periplasmatic (ELTRtepp)
   Eltrombopag [cytosol] => Eltrombopag [periplasm]

479. Eltrombopag diffusion extracellular to periplasm (ELTRtex)
   Eltrombopag [extracellular space] <=> Eltrombopag [periplasm]

480. 17beta-estradiol 3-glucosiduronic acid diffusion extracellular to periplasm (ESTRADIOLGLCtex)
   17beta-estradiol 3-glucosiduronic acid [extracellular space] <=> 17beta-estradiol 3-glucosiduronic acid [periplasm]

481. Glucuronate transport in via proton symport estradiol-17-glucuronide, periplasmatic (ESTRADIOLGLCt2ipp)
   17beta-estradiol 3-glucosiduronic acid [periplasm] + H+ [periplasm] => 17beta-estradiol 3-glucosiduronic acid [cytosol] + H+ [cytosol]

482. beta-glucuronidase reaction product export estradiol, periplasmatic (ESTRADIOLtepp)
   Estradiol c [cytosol] => Estradiol c [periplasm]

483. estradiol diffusion extracellular to periplasm (ESTRADIOLtex)
   Estradiol c [extracellular space] <=> Estradiol c [periplasm]

484. 16-Glucuronide-estriol diffusion extracellular to periplasm (ESTRIOLGLCtex)
   16-Glucuronide-estriol [extracellular space] <=> 16-Glucuronide-estriol [periplasm]

485. Glucuronate transport in via proton symport estriol-16-glucuronide, periplasmatic (ESTRIOLGLCt2pp)
   16-Glucuronide-estriol [periplasm] + H+ [periplasm] => 16-Glucuronide-estriol [cytosol] + H+ [cytosol]

486. beta-glucuronidase reaction product export estriol, periplasmatic (ESTRIOLtepp)
   Estriol c [cytosol] => Estriol c [periplasm]

487. estriol diffusion extracellular to periplasm (ESTRIOLtex)
   Estriol c [extracellular space] <=> Estriol c [periplasm]

488. estrone 3-glucosiduronic acid diffusion extracellular to periplasm (ESTRONEGLCtex)
   estrone 3-glucosiduronic acid [extracellular space] <=> estrone 3-glucosiduronic acid [periplasm]

489. Glucuronate transport in via proton symport Estrone-3-glucuronide, periplasmatic (ESTRONEGLCt2pp)
   estrone 3-glucosiduronic acid [periplasm] + H+ [periplasm] => estrone 3-glucosiduronic acid [cytosol] + H+ [cytosol]

490. estrone diffusion extracellular to periplasm (ESTRONEtex)
   Estrone cytosol [extracellular space] <=> Estrone cytosol [periplasm]

491. beta-glucuronidase reaction product export estrone, periplasmatic (ESTRONEtpp)
   Estrone cytosol [cytosol] => Estrone cytosol [periplasm]

492. etha[c] diffusion extracellular to periplasm (ETHAtex)
   Ethanolamine [extracellular space] <=> Ethanolamine [periplasm]

493. Ethanolamine transport in via proton symport, periplasmatic (ETHAt2pp)
   Ethanolamine [periplasm] + H+ [periplasm] => Ethanolamine [cytosol] + H+ [cytosol]

494. ethanesulfonate diffusion extracellular to periplasm (ETHSO3tex)
   ethanesulfonate [extracellular space] <=> ethanesulfonate [periplasm]

495. ethanesulfonate transport via ABC system, periplasmatic (ETHSO3abcpp)
   ATP [cytosol] + ethanesulfonate [periplasm] + H2O [cytosol] => ADP [cytosol] + ethanesulfonate [cytosol] + H+ [cytosol] + phosphate [cytosol]

496. ethanol diffusion extracellular to periplasm (ETOHtex)
   Ethanol [extracellular space] <=> Ethanol [periplasm]

497. ethanol reversible transport via proton symport, periplasmatic (ETOHt2rpp)
   Ethanol [periplasm] + H+ [periplasm] <=> Ethanol [cytosol] + H+ [cytosol]

498. Ezetimibe Glucuronide diffusion extracellular to periplasm (EZTMB_GLCtex)
   Ezetimibe Glucuronide [extracellular space] <=> Ezetimibe Glucuronide [periplasm]

499. Glucuronate transport in via proton symport Ezetimibe Glucuronide, periplasmatic (EZTMB_GLCt2pp)
   Ezetimibe Glucuronide [periplasm] + H+ [periplasm] => Ezetimibe Glucuronide [cytosol] + H+ [cytosol]

500. beta-glucuronidase reaction product export Ezetimibe, periplasmatic (EZTMBtepp)
   Ezetimibe [cytosol] => Ezetimibe [periplasm]

501. Ezetimibe diffusion extracellular to periplasm (EZTMBtex)
   Ezetimibe [extracellular space] <=> Ezetimibe [periplasm]

502. formaldehyde diffusion extracellular to periplasm (FALDtex)
   formaldehyde [extracellular space] <=> formaldehyde [periplasm]

503. Free Diffusion, periplasmatic (r1421pp)
   formaldehyde [periplasm] <=> formaldehyde [cytosol]

504. 5-Fluorocytosine diffusion extracellular to periplasm (FCSNtex)
   5-Fluorocytosine [extracellular space] <=> 5-Fluorocytosine [periplasm]

505. 5-fluorocytosine transport via Faciliated Diffusion, periplasmatic (FCSNtpp)
   5-Fluorocytosine [periplasm] <=> 5-Fluorocytosine [cytosol]

506. Fe2+ diffusion extracellular to periplasm (FE2tex)
   Fe2+ [extracellular space] <=> Fe2+ [periplasm]

507. iron (II) transport via ABC system, periplasmatic (FE2abcpp)
   ATP [cytosol] + Fe2+ [periplasm] + H2O [cytosol] => ADP [cytosol] + Fe2+ [cytosol] + H+ [cytosol] + phosphate [cytosol]

508. Fe3+ diffusion extracellular to periplasm (FE3tex)
   Fe3+ [extracellular space] <=> Fe3+ [periplasm]

509. iron (III) transport via ABC system, periplasmatic (FE3abcpp), EC 3.6.3.30
   ATP [cytosol] + Fe3+ [periplasm] + H2O [cytosol] => ADP [cytosol] + Fe3+ [cytosol] + H+ [cytosol] + phosphate [cytosol]

510. iron III transport, periplasmatic (FE3t4pp)
   Fe3+ [periplasm] => Fe3+ [cytosol]

511. Ferrichrome diffusion extracellular to periplasm (FECRMtex)
   Ferrichrome [extracellular space] <=> Ferrichrome [periplasm]

512. Ferrichrome transport via ABC module, periplasmatic (FECRMabcpp), EC 3.6.3.34
   ATP [cytosol] + Ferrichrome [periplasm] + H2O [cytosol] => ADP [cytosol] + Ferrichrome [cytosol] + H+ [cytosol] + phosphate [cytosol]

513. Folate secretion, periplasmatic (FOLtepp)
   Folate [cytosol] => Folate [periplasm]

514. Folate diffusion extracellular to periplasm (FOLtex)
   Folate [extracellular space] <=> Folate [periplasm]

515. Formate diffusion extracellular to periplasm (FORtex)
   Formate [extracellular space] <=> Formate [periplasm]

516. formate transport in via proton symport, periplasmatic (FORt2rpp)
   Formate [periplasm] + H+ [periplasm] <=> Formate [cytosol] + H+ [cytosol]

517. D-Fructuronate diffusion extracellular to periplasm (FRUURtex)
   D-Fructuronate [extracellular space] <=> D-Fructuronate [periplasm]

518. D-fructuronate transport via proton symport, reversible, periplasmatic (FRUURt2rpp)
   D-Fructuronate [periplasm] + H+ [periplasm] <=> D-Fructuronate [cytosol] + H+ [cytosol]

519. D-Fructose diffusion extracellular to periplasm (FRUtex)
   D-Fructose [extracellular space] <=> D-Fructose [periplasm]

520. D-fructose transport via PEP:Pyr PTS, periplasmatic (FRUptspp)
   D-Fructose [periplasm] + Phosphoenolpyruvate [cytosol] => D-Fructose 1-phosphate [cytosol] + Pyruvate [cytosol]

521. L-Fucose 1-phosphate diffusion extracellular to periplasm (FUC1P_Ltex)
   L-Fucose 1-phosphate [extracellular space] <=> L-Fucose 1-phosphate [periplasm]

522. Fucose 1-phosphate transport via phosphate antiport, periplasmatic (F1PPtpp)
   L-Fucose 1-phosphate [periplasm] + 2 phosphate [cytosol] <=> L-Fucose 1-phosphate [cytosol] + 2 phosphate [periplasm]

523. Fumarate diffusion extracellular to periplasm (FUMtex)
   Fumarate [extracellular space] <=> Fumarate [periplasm]

524. Fumarate transport via proton symport (2 H), periplasmatic (FUMt2_2pp)
   Fumarate [periplasm] + 2 H+ [periplasm] => Fumarate [cytosol] + 2 H+ [cytosol]

525. Fumarate transport via diffusion, periplasmatic (FUMtpp)
   Fumarate [cytosol] <=> Fumarate [periplasm]

526. fumarate irreversible transport via symport, periplasmatic (FUMt2pp)
   Fumarate [periplasm] + H+ [periplasm] => Fumarate [cytosol] + H+ [cytosol]

527. fluvstatin-glucuronide diffusion extracellular to periplasm (FVSGLUCtex)
   fluvstatin-glucuronide [extracellular space] <=> fluvstatin-glucuronide [periplasm]

528. Glucuronate transport in via proton symport fluvstatin-glucuronide, periplasmatic (FVSGLUCt2pp)
   fluvstatin-glucuronide [periplasm] + H+ [periplasm] => fluvstatin-glucuronide [cytosol] + H+ [cytosol]

529. des-isopropyl-dihydro-fluvastatin-tetranor-glucuronide diffusion extracellular to periplasm (FVSTETGLUtex)
   des-isopropyl-dihydro-fluvastatin-tetranor-glucuronide [extracellular space] <=> des-isopropyl-dihydro-fluvastatin-tetranor-glucuronide [periplasm]

530. Glucuronate transport in via proton symport des-isopropyl-dihydro-fluvastatin-tetranor-glucuronide, periplasmatic (FVSTETGLUt2pp)
   des-isopropyl-dihydro-fluvastatin-tetranor-glucuronide [periplasm] + H+ [periplasm] => des-isopropyl-dihydro-fluvastatin-tetranor-glucuronide [cytosol] + H+ [cytosol]

531. beta-glucuronidase reaction product export des-isopropyl-dihydro-fluvastatin-tetranor, periplasmatic (FVSTETtepp)
   des-isopropyl-dihydro-fluvastatin-tetranor [cytosol] => des-isopropyl-dihydro-fluvastatin-tetranor [periplasm]

532. des-isopropyl-dihydro-fluvastatin-tetranor diffusion extracellular to periplasm (FVSTETtex)
   des-isopropyl-dihydro-fluvastatin-tetranor [extracellular space] <=> des-isopropyl-dihydro-fluvastatin-tetranor [periplasm]

533. beta-glucuronidase reaction product export fluvastatin, periplasmatic (FVStepp)
   fluvastatin [cytosol] => fluvastatin [periplasm]

534. fluvastatin diffusion extracellular to periplasm (FVStex)
   fluvastatin [extracellular space] <=> fluvastatin [periplasm]

535. D-Glucose 6-phosphate diffusion extracellular to periplasm (G6Ptex)
   D-Glucose 6-phosphate [extracellular space] <=> D-Glucose 6-phosphate [periplasm]

536. Glucose-6-phosphate transport via phosphate antiport, periplasmatic (G6Pt6_2pp)
   D-Glucose 6-phosphate [periplasm] + 2 phosphate [cytosol] => D-Glucose 6-phosphate [cytosol] + 2 phosphate [periplasm]

537. D-Galactonate diffusion extracellular to periplasm (GALCTN_Dtex)
   D-Galactonate [extracellular space] <=> D-Galactonate [periplasm]

538. D-galactonate transport via proton symport, reversible, periplasmatic (GALCTNt2rpp)
   D-Galactonate [periplasm] + H+ [periplasm] <=> D-Galactonate [cytosol] + H+ [cytosol]

539. D-Galactarate diffusion extracellular to periplasm (GALCT_Dtex)
   D-Galactarate [extracellular space] <=> D-Galactarate [periplasm]

540. galactarate transport in via proton symport, periplasmatic (GALACtpp)
   D-Galactarate [periplasm] + H+ [periplasm] <=> D-Galactarate [cytosol] + H+ [cytosol]

541. galactitol diffusion extracellular to periplasm (GALTtex)
   galactitol [extracellular space] <=> galactitol [periplasm]

542. Galactitol transport via PEP:Pyr PTS, periplasmatic (GALTptspp)
   galactitol [periplasm] + Phosphoenolpyruvate [cytosol] => Galactitol 1-phosphate [cytosol] + Pyruvate [cytosol]

543. galacturonate transport in via proton symport, periplasmatic (GALURt2rpp)
   D-Galacturonate [cytosol] + H+ [cytosol] <=> D-Galacturonate [periplasm] + H+ [periplasm]

544. D-Galacturonate diffusion extracellular to periplasm (GALURtex)
   D-Galacturonate [extracellular space] <=> D-Galacturonate [periplasm]

545. D-Galactose diffusion extracellular to periplasm (GALtex)
   D-Galactose [extracellular space] <=> D-Galactose [periplasm]

546. D-galactose transport via ABC system, periplasmatic (GALabcpp), EC 3.6.3.17
   ATP [cytosol] + D-Galactose [periplasm] + H2O [cytosol] => ADP [cytosol] + D-Galactose [cytosol] + H+ [cytosol] + phosphate [cytosol]

547. Galactose Transport (Uniport), periplasmatic (GALt1rpp)
   D-Galactose [periplasm] <=> D-Galactose [cytosol]

548. D-Galactose Transport via Proton Symport, periplasmatic (GALt2_2ipp)
   D-Galactose [periplasm] + 2 H+ [periplasm] => D-Galactose [cytosol] + 2 H+ [cytosol]

549. D-Glucosamine diffusion extracellular to periplasm (GAMtex)
   D-Glucosamine [extracellular space] <=> D-Glucosamine [periplasm]

550. D-glucosamine transport via PEP:Pyr PTS, periplasmatic (GAMptspp)
   D-Glucosamine [periplasm] + Phosphoenolpyruvate [cytosol] => D-Glucosamine 6-phosphate [cytosol] + Pyruvate [cytosol]

551. gamma-butyrobetaine transport, periplasmatic (GBBTNtpp)
   gamma-butyrobetaine [cytosol] => gamma-butyrobetaine [periplasm]

552. Glycocholate diffusion extracellular to periplasm (GCHOLAtex)
   glycocholate [extracellular space] <=> glycocholate [periplasm]

553. glucuronide-conjugate of 3-methoxy-acetaminophen diffusion extracellular to periplasm (GLC3MEACPtex)
   glucuronide-conjugate of 3-methoxy-acetaminophen [extracellular space] <=> glucuronide-conjugate of 3-methoxy-acetaminophen [periplasm]

554. Glucuronate transport in via proton symport glucuronide-conjugate of 3-methoxy-acetaminophen, periplasmatic (GLC3MEACPt2pp)
   glucuronide-conjugate of 3-methoxy-acetaminophen [periplasm] + H+ [periplasm] => glucuronide-conjugate of 3-methoxy-acetaminophen [cytosol] + H+ [cytosol]

555. D-gluconate diffusion extracellular to periplasm (GLCNtex)
   D-gluconate [extracellular space] <=> D-gluconate [periplasm]

556. D-gluconate transport via proton symport, reversible, periplasmatic (GLCNt2rpp)
   D-gluconate [periplasm] + H+ [periplasm] <=> D-gluconate [cytosol] + H+ [cytosol]

557. D-glucarate(2-) diffusion extracellular to periplasm (GLCRtex)
   D-glucarate(2-) [extracellular space] <=> D-glucarate(2-) [periplasm]

558. glucarate transport in via proton symport, periplasmatic (GLCRt2pp)
   D-glucarate(2-) [periplasm] + H+ [periplasm] <=> D-glucarate(2-) [cytosol] + H+ [cytosol]

559. D-glucuronate diffusion extracellular to periplasm (GLCURtex)
   D-glucuronate [extracellular space] <=> D-glucuronate [periplasm]

560. glucuronate transport in via proton symport, periplasmatic (GLCURt2rpp)
   D-glucuronate [periplasm] + H+ [periplasm] <=> D-glucuronate [cytosol] + H+ [cytosol]

561. D-glucose diffusion extracellular to periplasm (GLC_Dtex)
   D-glucose [extracellular space] <=> D-glucose [periplasm]

562. D-glucose transport via ABC system, periplasmatic (GLCabcpp), EC 3.6.3.17
   ATP [cytosol] + D-glucose [periplasm] + H2O [cytosol] => ADP [cytosol] + D-glucose [cytosol] + H+ [cytosol] + phosphate [cytosol]

563. D-glucose transport via PEP:Pyr PTS, periplasmatic (GLCptspp)
   D-glucose [periplasm] + Phosphoenolpyruvate [cytosol] => D-Glucose 6-phosphate [cytosol] + Pyruvate [cytosol]

564. L-glutamine diffusion extracellular to periplasm (GLN_Ltex)
   L-glutamine [extracellular space] <=> L-glutamine [periplasm]

565. L-glutamine transport via ABC system, periplasmatic (GLNabcpp), EC 3.6.3.21
   ATP [cytosol] + L-glutamine [periplasm] + H2O [cytosol] => ADP [cytosol] + L-glutamine [cytosol] + H+ [cytosol] + phosphate [cytosol]

566. L-glutamine reversible transport via proton symport, periplasmatic (GLNt2rpp)
   L-glutamine [periplasm] + H+ [periplasm] <=> L-glutamine [cytosol] + H+ [cytosol]

567. Galantamine Glucuronide diffusion extracellular to periplasm (GLTMN_GLCtex)
   Galantamine Glucuronide [extracellular space] <=> Galantamine Glucuronide [periplasm]

568. Glucuronate transport in via proton symport Galantamine Glucuronide, periplasmatic (GLTMN_GLCt2pp)
   Galantamine Glucuronide [periplasm] + H+ [periplasm] => Galantamine Glucuronide [cytosol] + H+ [cytosol]

569. beta-glucuronidase reaction product export Galantamine, periplasmatic (GLTMNtepp)
   Galantamine [cytosol] => Galantamine [periplasm]

570. Galantamine diffusion extracellular to periplasm (GLTMNtex)
   Galantamine [extracellular space] <=> Galantamine [periplasm]

571. L-glutamate diffusion extracellular to periplasm (GLU_Ltex)
   L-glutamate [extracellular space] <=> L-glutamate [periplasm]

572. L-glutamate transport via ABC system, periplasmatic (GLUabcpp), EC 3.6.3.21
   ATP [cytosol] + L-glutamate [periplasm] + H2O [cytosol] => ADP [cytosol] + L-glutamate [cytosol] + H+ [cytosol] + phosphate [cytosol]

573. L-glutamate transport in via proton symport, periplasmatic (GLUt2pp)
   L-glutamate [periplasm] + H+ [periplasm] => L-glutamate [cytosol] + H+ [cytosol]

574. Major Facilitator (Mfs) Tcdb:2.A.18.6.3, periplasmatic (r1144pp)
   L-glutamate [periplasm] + Sodium [periplasm] => L-glutamate [cytosol] + Sodium [cytosol]